Lactobacillus kunkeei DSM 12361 = ATCC 700308 (Tjmoutinho/Lactobacillus): Cysteine and methionine metabolism
Organism: Apilactobacillus kunkeei DSM 12361 = ATCC 700308
6 reactions and 6 genes.
The model file names no subsystems; reactions are grouped by the subsystem or pathway that their identifiers have in BiGG, VMH, KEGG or MetaCyc, so a group may be only a fragment of its pathway.

- H2O + 5-Methylthioadenosine <-> Adenine + 5-Methylthio-D-ribose in the cytosol. Methylthioadenosine methylthioribohydrolase (EC 3.2.2.16, 3.2.2.9), encoded by 1423768_._3_._peg_._865 and 1423768_._3_._peg_._865.
- H2O + S-Adenosyl-homocysteine <-> Adenine + S-Ribosylhomocysteine in the cytosol. S-Adenosyl-L-homocysteine homocysteinylribohydrolase (EC 3.2.2.9), encoded by 1423768_._3_._peg_._865 and 1423768_._3_._peg_._865.
- Acetyl-CoA + L-Homoserine -> CoA + O-Acetyl-L-homoserine in the cytosol. Acetyl-CoA:L-homoserine O-acetyltransferase (EC 2.3.1.31), encoded by 1423768_._3_._peg_._86.
- NAD + 3-Mercaptolactate <-> NADH + H+ + Mercaptopyruvate in the cytosol. 3-Mercaptolactate:NAD+ oxidoreductase (EC 1.1.1.27), encoded by 1423768_._3_._peg_._310 or 1423768_._3_._peg_._573.
- S-Adenosyl-L-methionine + Homocysteine -> S-Adenosyl-homocysteine + L-Methionine + H+ in the cytosol. S-Adenosyl-L-methionine:L-homocysteine S-methyltransferase (EC 2.1.1.10), encoded by 1423768_._3_._peg_._1064.
- H2O + ATP + L-Methionine -> Phosphate + PPi + S-Adenosyl-L-methionine + H+ in the cytosol. ATP:L-methionine S-adenosyltransferase (EC 2.5.1.6), encoded by 1423768_._3_._peg_._555.